Histidine metabolism in Ruminococcus bicirculans ERR2221172
Subsystem of AGORA2 Ruminococcus bicirculans ERR2221172, a genome-scale metabolic model of Ruminococcus bicirculans ERR2221172, version 2.01. It holds 10 reactions and 12 genes.

1. ATP phosphoribosyltransferase, EC 2.4.2.17
   ATP + 5-Phospho-alpha-D-ribose 1-diphosphate => Diphosphate + 1-(5-Phosphoribosyl)-ATP  (cytosol)
   Genes: ERR2221172.contigs.RAST.CDS.2129 or (ERR2221172.contigs.RAST.CDS.2130 and unknown gene)

2. phosphoribosyl-ATP pyrophosphatase, EC 3.6.1.31
   H2O + 1-(5-Phosphoribosyl)-ATP => H+ + Diphosphate + 1-(5-Phosphoribosyl)-AMP  (cytosol)
   Genes: (ERR2221172.contigs.RAST.CDS.2122 or ERR2221172.contigs.RAST.CDS.2123) and (ERR2221172.contigs.RAST.CDS.2122 or ERR2221172.contigs.RAST.CDS.2123)

3. phosphoribosyl-AMP cyclohydrolase, EC 3.5.4.19
   H2O + 1-(5-Phosphoribosyl)-AMP => 1-(5-Phosphoribosyl)-5-[(5-phosphoribosylamino)methylideneamino]imidazole-4-carboxamide  (cytosol)
   Genes: (ERR2221172.contigs.RAST.CDS.2122 or ERR2221172.contigs.RAST.CDS.2123) and (ERR2221172.contigs.RAST.CDS.2123 or ERR2221172.contigs.RAST.CDS.2122)

4. 1-(5-phosphoribosyl)-5-[(5-phosphoribosylamino)methylideneamino)imidazole-4-carboxamide isomerase, EC 5.3.1.16
   1-(5-Phosphoribosyl)-5-[(5-phosphoribosylamino)methylideneamino]imidazole-4-carboxamide <=> 5-[(5-phospho-1-deoxyribulos-1-ylamino)methylideneamino]-1-(5-phosphoribosyl)imidazole-4-carboxamide  (cytosol)
   Genes: ERR2221172.contigs.RAST.CDS.2357

5. Imidazole-glycerol-3-phosphate synthase, EC 2.4.2.-
   L-glutamine + 5-[(5-phospho-1-deoxyribulos-1-ylamino)methylideneamino]-1-(5-phosphoribosyl)imidazole-4-carboxamide => 5-Amino-1-(5-Phospho-D-ribosyl)imidazole-4-carboxamide + D-erythro-1-(Imidazol-4-yl)glycerol 3-phosphate + L-glutamate + H+  (cytosol)
   Genes: ERR2221172.contigs.RAST.CDS.2125 and ERR2221172.contigs.RAST.CDS.2126

6. imidazoleglycerol-phosphate dehydratase, EC 4.2.1.19
   D-erythro-1-(Imidazol-4-yl)glycerol 3-phosphate => H2O + 3-(Imidazol-4-yl)-2-oxopropyl phosphate  (cytosol)
   Genes: ERR2221172.contigs.RAST.CDS.2127

7. Histidinol-phosphate aminotransferase (EC 2.6.1.9)
   2-Oxoglutarate + L-Histidinol phosphate <=> L-glutamate + 3-(Imidazol-4-yl)-2-oxopropyl phosphate  (cytosol)
   Genes: unknown gene and ERR2221172.contigs.RAST.CDS.1295

8. histidinol-phosphatase, EC 3.1.3.15
   H2O + L-Histidinol phosphate => L-Histidinol + phosphate  (cytosol)
   Genes: ERR2221172.contigs.RAST.CDS.622 or ERR2221172.contigs.RAST.CDS.2604

9. L-histidinol:NAD+ oxidoreductase
   L-Histidinol + NAD+ <=> H+ + L-Histidinal + NADH  (cytosol)
   Genes: ERR2221172.contigs.RAST.CDS.2128

10. L-histidinal:NAD+ oxidoreductase
   H2O + L-Histidinal + NAD+ => 2 H+ + L-histidine + NADH  (cytosol)
   Genes: ERR2221172.contigs.RAST.CDS.2128

Genes: ERR2221172.contigs.RAST.CDS.2129, ERR2221172.contigs.RAST.CDS.2130, ERR2221172.contigs.RAST.CDS.2128, ERR2221172.contigs.RAST.CDS.622, ERR2221172.contigs.RAST.CDS.2604, ERR2221172.contigs.RAST.CDS.1295, ERR2221172.contigs.RAST.CDS.2125, ERR2221172.contigs.RAST.CDS.2126, ERR2221172.contigs.RAST.CDS.2127, ERR2221172.contigs.RAST.CDS.2122, ERR2221172.contigs.RAST.CDS.2123, ERR2221172.contigs.RAST.CDS.2357